1249652.3 (emmamglass/PATHGENN): Nicotinate and nicotinamide metabolism
Organism: Ehrlichia chaffeensis str. Jax
8 reactions and 8 genes.
The model file names no subsystems; reactions are grouped by the subsystem or pathway that their identifiers have in BiGG, VMH, KEGG or MetaCyc, so a group may be only a fragment of its pathway.
Identifiers like saga:M5M_19155 are KEGG genes, often of other species, which seem to stand in for this genome's matching genes.

1. Quinolinate Synthase (rxn20661_c), EC 2.5.1.72
   Glycerone-phosphate + Iminoaspartate -> Quinolinate + 2 H2O + Phosphate + H+  (cytosol)
   Genes: saga:M5M_19155 or ech:ECH_0036

2. Atp:Nicotinamide-Nucleotide Adenylyltransferase, Nucleus (rxn35311_c), EC 2.7.7.1, 2.7.7.18
   Nicotinamide ribonucleotide + ATP <-> NAD + PPi  (cytosol)
   Genes: bbw:BDW_14125 or ech:ECH_0806

3. Nicotinamide-D-ribonucleotide amidohydrolase (rxn01669_c), EC 3.5.1.42
   H2O + Nicotinamide ribonucleotide <-> NH3 + Nicotinate ribonucleotide  (cytosol)
   Genes: echj:ECHJAX_0027

4. Atp:Nicotinamide-Nucleotide Adenylyltransferase, Nucleus (rxn35310_c), EC 2.7.7.1, 2.7.7.18
   Nicotinate ribonucleotide + ATP -> PPi + Deamido-NAD  (cytosol)
   Genes: bbw:BDW_14125 or ech:ECH_0806

5. Nad(+) Synthetase (rxn32216_c), EC 6.3.1.5, 6.3.5.1
   Deamido-NAD + ATP + NH3 -> AMP + NAD + PPi + 2 H+  (cytosol)
   Genes: ech:ECH_0822

6. Nicotinate D-ribonucleotide phosphohydrolase (rxn02400_c), EC 3.1.3.5
   H2O + Nicotinate ribonucleotide -> Nicotinate D-ribonucleoside + Phosphate  (cytosol)
   Genes: echj:ECHJAX_0351

7. Rxnbwi-19.X (rxn38696_c), EC 2.7.1.23
   ATP + NAD <-> NADP + ADP + H+  (cytosol)
   Genes: ech:ECH_0225

8. Nicotinamide ribonucleotide phosphohydrolase (rxn30860_c), EC 3.1.3.5
   H2O + Nicotinamide ribonucleotide <-> N-Ribosylnicotinamide + Phosphate  (cytosol)
   Genes: echj:ECHJAX_0351